AGORA2 Staphylococcus aureus subsp aureus USA300 TCH959: Vitamin B2 metabolism
Organism: Staphylococcus aureus subsp aureus USA300 TCH959
13 reactions and 11 genes.

1. 3,4-Dihydroxy-2-butanone-4-phosphate synthase, EC 4.1.99.12
   D-ribulose 5-phosphate(2-) -> 3,4-dihydroxy-2-butanone 4-phosphate + Formate + H+  (cytosol)
   Genes: HMPREF0776_RS06605 and HMPREF0776_RS06605
   MetaNetX MNXR26412

2. riboflavin synthase, EC 2.5.1.9
   4-(1-D-Ribitylamino)-5-aminouracil + 3,4-dihydroxy-2-butanone 4-phosphate -> 6,7-Dimethyl-8-(1-D-ribityl)lumazine + 2 H2O + phosphate  (cytosol)
   Genes: HMPREF0776_RS06600
   MetaNetX MNXR82301

3. riboflavin synthase, EC 2.5.1.9
   2 6,7-Dimethyl-8-(1-D-ribityl)lumazine -> 4-(1-D-Ribitylamino)-5-aminouracil + Riboflavin  (cytosol)
   Genes: HMPREF0776_RS06610
   MetaNetX MNXR84099

4. Riboflavin Kinase, EC 2.7.1.26
   ATP + Riboflavin -> ADP + FMN + H+  (cytosol)
   Genes: HMPREF0776_RS03940 and HMPREF0776_RS03940
   KEGG R00549; MetaNetX MNXR103429

5. FMN Adenylyltransferase, EC 2.7.7.2
   ATP + FMN + H+ -> FAD + Diphosphate  (cytosol)
   Genes: HMPREF0776_RS03940 and HMPREF0776_RS03940
   Rhea 17240; KEGG R00161; MetaNetX MNXR95501

6. FMN reductase, EC 1.5.1.29
   FMN + H+ + NADH -> Reduced FMN + NAD+  (cytosol)
   Genes: HMPREF0776_RS11615
   MetaNetX MNXR69003

7. Ferroxidase, EC 1.16.3.1
   4 Fe2+ + 4 H+ + O2 -> 4 Fe3+ + 2 H2O  (cytosol)
   Genes: HMPREF0776_RS13490
   MetaNetX MNXR2250

8. GTP cyclohydrolase II, EC 3.5.4.25
   GTP + 3 H2O -> 2,5-Diamino-6-hydroxy-4-(5-phosphoribosylamino)-pyrimidine + Formate + 2 H+ + Diphosphate  (cytosol)
   Genes: HMPREF0776_RS06605
   MetaNetX MNXR2835

9. diaminohydroxyphosphoribosylaminopyrimidine deaminase, EC 3.5.4.26
   2,5-Diamino-6-hydroxy-4-(5-phosphoribosylamino)-pyrimidine + H2O + H+ -> 5-Amino-6-(5-phosphoribosylamino)uracil + Ammonium  (cytosol)
   Genes: HMPREF0776_RS06615 and HMPREF0776_RS06615
   MetaNetX MNXR82287

10. 5-amino-6-(5-phosphoribosylamino)uracil reductase, EC 1.1.1.193
   5-Amino-6-(5-phosphoribosylamino)uracil + H+ + NADPH -> 5-Amino-6-(5-phosphoribitylamino)uracil + NADP+  (cytosol)
   Genes: HMPREF0776_RS06615
   MetaNetX MNXR745

11. pyrimidine phosphatase, EC 3.1.3.-
   5-Amino-6-(5-phosphoribitylamino)uracil + H2O -> 4-(1-D-Ribitylamino)-5-aminouracil + phosphate  (cytosol)
   MetaNetX MNXR4352

12. GTP diphosphokinase, EC 2.7.6.5
   ATP + GTP -> AMP + Guanosine 3-diphosphate 5-triphosphate + H+  (cytosol)
   Genes: HMPREF0776_RS05925 or (HMPREF0776_RS09020 or HMPREF0776_RS02520)
   MetaNetX MNXR69192

13. 5-Nucleotidase (dTMP), EC 3.1.3.35, 3.1.3.5, 3.1.3.89
   H2O + NMN -> phosphate + N-Ribosylnicotinamide  (cytosol)
   Genes: HMPREF0776_RS10225
   MetaNetX MNXR15016